Path2Models BMID000000140819: Linoleic acid metabolism
Organism: Rhodopseudomonas palustris (strain TIE-1)
1 reaction and 2 genes.
The model assigns no subsystems; reactions are grouped by the KEGG pathway of their KEGG reaction, so a group may be only a fragment of its pathway. Arrows are two-way because the pipeline did not curate directions.

- 2 H2O + gamma-linolenate + an oxidized electron acceptor <-> AH2 + linoleate + dioxygen in the intracellular. Linoleoyl-CoA,hydrogen-donor:oxygen oxidoreductase (EC 1.14.19.-, 1.14.19.3), encoded by MetaCyc_GHPC_1808_MONOMER or MetaCyc_GHPC_1947_MONOMER.